Pentose phosphate pathway;Carbon fixation in an organism or community that the file does not name
Subsystem of iRC1080_updated (Total-RD/BioModTool), a genome-scale metabolic model of an organism or community that the file does not name. It holds 4 reactions and 3 genes.

reaction | equation | compartment | EC | gene rule | PMID
ribose-5-phosphate isomerase | alpha-D-Ribose 5-phosphate <=> D-Ribulose 5-phosphate | chloroplast | 5.3.1.6 | CRv4_Au5.s3.g10896.t1 | -
D-Ribulose-5-Phosphate 3-Epimerase | D-Ribulose 5-phosphate <=> D-Xylulose 5-phosphate | chloroplast | 5.1.3.1 | CRv4_Au5.s12.g3309.t1 | -
transketolase 1 | alpha-D-Ribose 5-phosphate + D-Xylulose 5-phosphate <=> D-glyceraldehyde 3-phosphate + Sedoheptulose 7-phosphate | chloroplast | 2.2.1.1 | CRv4_Au5.s2.g8409.t1 | -
transketolase 2 | D-Erythrose 4-phosphate + D-Xylulose 5-phosphate <=> beta-D-Fructose 6-phosphate + D-glyceraldehyde 3-phosphate | chloroplast | 2.2.1.1 | CRv4_Au5.s2.g8409.t1 | -